bin_169 (David-Lee86/min-com-choc): uracil degradation I (reductive)
Organism: an organism or community that the file does not name
3 reactions and 2 genes.

1. 5,6-Dihydrouracil:NADP+ oxidoreductase
   uracil + NADPH + H+ -> 5,6-dihydrouracil + NADP+  (cytosol)

2. 5,6-Dihydrouracil amidohydrolase
   H2O + 5,6-dihydrouracil -> H+ + 3-ureidopropanoate  (cytosol)

3. N-Carbamoyl-beta-alanine amidohydrolase
   3-ureidopropanoate + H2O + 2 H+ -> β-alanine + ammonium + CO2  (cytosol)
   Genes: (bin_169_contig68_3988_4905_-) or (bin_169_contig68_86970_88106_+)

Genes: bin_169_contig68_3988_4905_-, bin_169_contig68_86970_88106_+